One subsystem of AGORA2 Sarcina nov ERR1022371, a genome-scale metabolic model of Sarcina nov ERR1022371, version 2.01: 14 reactions and 1 gene.

reaction | equation | compartment | EC | gene rule | PMID
Chorismate pyruvate lyase | chorismate → 4-hydroxybenzoate + Pyruvate | cytosol | 4.1.3.40 | - | -
Hydroxybenzoate octaprenyltransferase | 4-hydroxybenzoate + all-trans-Octaprenyl diphosphate → 3-Octaprenyl-4-hydroxybenzoate + Diphosphate | cytosol | 2.5.1.39 | - | -
Octaprenyl-hydroxybenzoate decarboxylase | 3-Octaprenyl-4-hydroxybenzoate + H+ → 2-Octaprenylphenol + CO2 | cytosol | 4.1.1.- | - | -
R04987 | 2-Octaprenylphenol + H+ + NADPH + O2 → 2-Octaprenyl-6-hydroxyphenol + H2O + NADP+ | cytosol | 1.14.13.- | ERR1022371.contigs.RAST.CDS.1706 | -
2-octaprenyl-6-hydroxyphenol methylase | 2-Octaprenyl-6-hydroxyphenol + S-Adenosyl-L-methionine → 2-Octaprenyl-6-methoxyphenol + S-Adenosyl-L-homocysteine + H+ | cytosol | 2.1.1.222, 2.1.1.64 | - | -
2-octaprenyl-6-methoxyphenol hydroxylase (anaerobic) | 2-Octaprenyl-6-methoxyphenol + 2 ATP + 3 H2O + NAD+ → 2-Octaprenyl-6-methoxy-1,4-benzoquinol + 2 ADP + 3 H+ + NADH + 2 phosphate | cytosol | 1.14.13.- | - | -
2-Octaprenyl-6-methoxy-benzoquinol methylase | 2-Octaprenyl-6-methoxy-1,4-benzoquinol + S-Adenosyl-L-methionine → 2-Octaprenyl-3-methyl-6-methoxy- 1,4-benzoquinol + S-Adenosyl-L-homocysteine + H+ | cytosol | 2.1.1.201 | - | -
2-Octaprenyl-3-methyl-6-methoxy-1,4-benzoquinol hydroxylase (anaerobic) | 2-Octaprenyl-3-methyl-6-methoxy- 1,4-benzoquinol + 2 ATP + 3 H2O + NAD+ → 2-Octaprenyl-3-methyl-5-hydroxy-6-methoxy-1,4-benzoquinol + 2 ADP + 3 H+ + NADH + 2 phosphate | cytosol | 1.14.13.- | - | -
3-Dimethylubiquinonol 3-methyltransferase | 2-Octaprenyl-3-methyl-5-hydroxy-6-methoxy-1,4-benzoquinol + S-Adenosyl-L-methionine → S-Adenosyl-L-homocysteine + H+ + Ubiquinol-8 | cytosol | 2.1.1.64 | - | -
S-adenosylmethione:2-demthylmenaquinone methyltransferase (menaquinone 7), reversed | S-Adenosyl-L-homocysteine + H+ + Menaquinone 7 → 2-Demethylmenaquinone 7 + S-Adenosyl-L-methionine | cytosol | 2.1.1.163 | - | -
1,4-dihydroxy-2-naphthoate polyprenyltransferase | 2-Demethylmenaquinone 7 + CO2 + NADH + Diphosphate → 1,4-Dihydroxy-2-naphthoate + all-trans-Heptaprenyl diphosphate + NAD+ | cytosol | 2.5.1.74 | - | -
1,4-dihydroxy-2-naphthoate octaprenyltransferase | 1,4-Dihydroxy-2-naphthoate + H+ + all-trans-Octaprenyl diphosphate → 2-Demethylmenaquinol 8 + CO2 + Diphosphate | cytosol | 2.5.1.74 | - | -
S-adenosylmethione:2-demthylmenaquinole methyltransferase (menaquinone 8) | 2-Demethylmenaquinol 8 + S-Adenosyl-L-methionine → S-Adenosyl-L-homocysteine + H+ + Menaquinol 8 | cytosol | 2.1.1.163 | - | -
2-Octaprenylphenol hydroxylase (anaerobic) | 2-Octaprenylphenol + 2 ATP + 3 H2O + NAD+ → 2-Octaprenyl-6-hydroxyphenol + 2 ADP + 3 H+ + NADH + 2 phosphate | cytosol | - | - | -

Subsystem: Ubiquinone and other terpenoid-quinone biosynthesis